1574263.0 (lanl/friendlyNets): Exchange and demand reactions
Organism: Candidatus Stoquefichus sp. KLE1796
95 reactions.

Boundary reactions, extracellular space, both ways: L-methionine R-oxide; Pb; L-alanylglycine; ala-L-Thr-L; ala-L-glu-L; Salicin; Cd2+; Cbl; GLUM; D-Fructose; Glycerol-3-phosphate; L-Glutamate; Na+; H+; Ca2+; Cu2+; L-Leucine; D-Mannitol; chromate; Cys-Gly; NH3; Maltose; K+; Nicotinamide ribonucleotide; Gly-Met; Phosphate; L-Methionine; ala-L-asp-L; Sucrose; L-Isoleucine; Melibiose; Dulcose; Gly-Phe; Spermidine; Xylose; D-Methionine; L-Aspartate; N-Acetyl-D-glucosamine; Gly-Cys; Ursin; Putrescine; XAN; Gly-Gln; Riboflavin; Phenylpropanoate; Sorbitol; Vitamin B12r; D-Mannose; Fe2+; Formate; Gly-Tyr; Mn2+; Co2+; L-Methionine S-oxide; Hg2+; Ala-Leu; gly-asp-L; D-Glucose; TRHL; gly-pro-L; Mg; Gly-Leu; BIOT; Vitamin B12; gly-glu-L; L-Valine; Ala-Gln; Uracil; met-L-ala-L; gly-asn-L; Ala-His; CELB; Ciliatine; Calomide; Chitobiose; alpha-Mannosylglycerate; Cl-; H2O; fe3; O2; CO2.
Boundary reactions, cytosol, leaves the system: Biomass; glycogen(n-1); S-Adenosyl-4-methylthio-2-oxobutanoate.
Boundary reactions, extracellular space, enters the system: Thiamin; Deoxyadenosine; Folate; L-Tryptophan; Zn2+; CoA; 8-Amino-7-oxononanoate; Heme; 4-Hydroxybenzoate; 1,2-Diacyl-sn-glycerol dioctadecanoyl.
Boundary reactions, extracellular space, leaves the system: 7-8-Diaminononanoate.